One subsystem of halo_metacyc_kegg (Halo-GEM), a genome-scale metabolic model of an organism that the file does not name: 4 reactions.

1. rxn04076
   strictosidine aglycone <-> Dialdehyde  (system)

2. rxn04077
   Dialdehyde + H+ <-> 4,21-Dehydrocorynantheine aldehyde + H2O  (system)

3. rxn04057
   4,21-Dehydrocorynantheine aldehyde <-> 4,21-dehydrogeissoschizine  (system)

4. rxn04078
   4,21-dehydrogeissoschizine <-> Cathenamine  (system)

Subsystem: Indole alkaloid biosynthesis